Glycine, serine and threonine metabolism in Clostridium sp. CAG:417
Subsystem of 1262804.0 (lanl/friendlyNets), a genome-scale metabolic model of Clostridium sp. CAG:417. It holds 4 reactions.
The model file names no subsystems; reactions are grouped by the subsystem or pathway that their identifiers have in BiGG, VMH, KEGG or MetaCyc, so a group may be only a fragment of its pathway.

1. S-Adenosyl-L-methionine:glycine N-methyltransferase (rxn00270_c0), EC 2.1.1.156, 2.1.1.162, 2.1.1.20
   S-Adenosyl-homocysteine + H+ + Sarcosine → S-Adenosyl-L-methionine + Glycine  (cytosol)

2. 5,10-Methylenetetrahydrofolate:glycine hydroxymethyltransferase (rxn00692_c0), EC 2.1.2.1
   H2O + Glycine + 5-10-Methylenetetrahydrofolate → L-Serine + Tetrahydrofolate  (cytosol)

3. Succinyl-CoA:glycine C-succinyl-transferase(decarboxylating) (rxn00599_c0), EC 2.3.1.37
   Glycine + H+ + Succinyl-CoA → CoA + CO2 + 5-Aminolevulinate  (cytosol)

4. L-threonine acetaldehyde-lyase (glycine-forming) (rxn00541_c0), EC 4.1.2.5
   Glycine + Acetaldehyde → L-Threonine  (cytosol)